One subsystem of Anaeromyxobacter dehalogenans 2CP-C (ModelSEED/ProjectNotebooks), a genome-scale metabolic model of Anaeromyxobacter dehalogenans: 6 reactions and 4 genes.
The model file names no subsystems; reactions are grouped by the subsystem or pathway that their identifiers have in BiGG, VMH, KEGG or MetaCyc, so a group may be only a fragment of its pathway.

1. Undecaprenyl-diphosphate phosphohydrolase, EC 3.6.1.27
   H2O + Bactoprenyl diphosphate => Phosphate + H+ + Undecaprenylphosphate  (cytosol)
   Genes: peg_156

2. UDPMurAc(oyl-L-Ala-D-gamma-Glu-L-Lys-D-Ala-D-Ala):undecaprenyl-, EC 2.7.8.13
   UDP-N-acetylmuramoyl-L-alanyl-D-glutamyl-6-carboxy-L-lysyl-D-alanyl- D-alanine + Undecaprenylphosphate <=> Undecaprenyl-diphospho-N-acetylmuramoyl-L-alanyl-D-glutamyl-meso-2-6-diaminopimeloyl-D-alanyl-D-alanine + UMP  (cytosol)
   Genes: peg_3756

3. UDPMurAc(oyl-L-Ala-D-gamma-Glu-L-Lys-D-Ala-D-Ala):undecaprenyl-, EC 2.7.8.13
   Undecaprenylphosphate + UDPMurAc(oyl-L-Ala-D-gamma-Glu-L-Lys-D-Ala-D-Ala) <=> MurAc(oyl-L-Ala-D-gamma-Glu-L-Lys-D-Ala-D-Ala)-diphospho- undecaprenol + UMP  (cytosol)
   Genes: peg_3756

4. UDP-N-acetylglucosamine-N-acetylmuramyl-(pentapeptide)pyrophosphoryl-undecaprenol N-acetylglucosamine transferase, EC 2.4.1.227
   MurAc(oyl-L-Ala-D-gamma-Glu-L-Lys-D-Ala-D-Ala)-diphospho- undecaprenol + UDP-N-acetylglucosamine <=> Undecaprenyl-diphospho-N-acetylmuramoyl-(N-acetylglucosamine)-L-alanyl-gamma-D-glutamyl-L-lysyl-D-alanyl-D-alanine + UDP  (cytosol)
   Genes: peg_3759

5. Undecaprenyl-diphospho-N-acetylmuramoyl-(N-acetylglucosamine)-, EC 6.3.5.-
   Undecaprenyl-diphospho-N-acetylmuramoyl-(N-acetylglucosamine)-L-alanyl-gamma-D-glutamyl-L-lysyl-D-alanyl-D-alanine + ATP + NH3 => Phosphate + Undecaprenyl-diphospho-N-acetylmuramoyl-(N-acetylglucosamine)-L-alanyl-D-isoglutaminyl-L-lysyl-D-alanyl-D-alanine + H+ + ADP  (cytosol)
   Genes: peg_4238

6. UDP-N-acetylglucosamine-N-acetylmuramyl-(pentapeptide)pyrophosphoryl-undecaprenol N-acetylglucosamine transferase, EC 2.4.1.227
   Undecaprenyl-diphospho-N-acetylmuramoyl-L-alanyl-D-glutamyl-meso-2-6-diaminopimeloyl-D-alanyl-D-alanine + UDP-N-acetylglucosamine <=> UDP + Undecaprenyl-diphospho-N-acetylmuramoyl--N-acetylglucosamine-L-ala-D-glu-meso-2-6-diaminopimeloyl-D-ala-D-ala  (cytosol)
   Genes: peg_3759

Genes: peg_3759, peg_4238, peg_156, peg_3756

Subsystem: Peptidoglycan biosynthesis